1284663.3 (emmamglass/PATHGENN): Transport
Organism: Lactiplantibacillus plantarum ZJ316
34 reactions.
The model file names no subsystems; reactions are grouped by the subsystem or pathway that their identifiers have in BiGG, VMH, KEGG or MetaCyc, so a group may be only a fragment of its pathway.

1. L-lysine transport via diffusion (extracellular to periplasm)
   L-Lysine [extracellular] → L-Lysine [cytosol]

2. tryptophan uptake
   L-Tryptophan [extracellular] → L-Tryptophan [cytosol]

3. L-leucine transport via diffusion (extracellular to periplasm)
   L-Leucine [extracellular] → L-Leucine [cytosol]

4. calcium (Ca+2) transport via diffusion (extracellular to periplasm)
   Ca2+ [extracellular] → Ca2+ [cytosol]

5. Vitamin B6 Transport (Plasma Membrane)
   Pyridoxol [extracellular] → Pyridoxol [cytosol]

6. Folate Transport (Plasma Membrane)
   Folate [extracellular] → Folate [cytosol]

7. cobalt (Co+2) transport via diffusion (extracellular to periplasm)
   Co2+ [extracellular] → Co2+ [cytosol]

8. Potassium uptake, EC 1.A.1.-.-
   K+ [extracellular] → K+ [cytosol]

9. uracil transport via diffusion (extracellular to periplasm)
   Uracil [extracellular] → Uracil [cytosol]

10. Trans-Rxnbwi-115362.Ce.Maizeexp.Val_Val
   L-Valine [extracellular] → L-Valine [cytosol]

11. phosphate transport via diffusion (extracellular to periplasm)
   Phosphate [extracellular] → Phosphate [cytosol]

12. manganese transport in via permease (no H+)
   Mn2+ [extracellular] → Mn2+ [cytosol]

13. magnesium transport in/out via permease (no H+), EC 1.A.35.-.-
   Mg [extracellular] → Mg [cytosol]

14. Trans-Rxnavi-26433.Ce.Brachyexp.2-Deoxyribose_2-Deoxyribose
   Thyminose [extracellular] → Thyminose [cytosol]

15. L-Isoleucine Transport In Via Sodium Symport
   L-Isoleucine [extracellular] + Na+ [extracellular] → L-Isoleucine [cytosol] + Na+ [cytosol]

16. L-tyrosine transport via diffusion (extracellular to periplasm)
   L-Tyrosine [extracellular] → L-Tyrosine [cytosol]

17. L-cysteine transport via diffusion (extracellular to periplasm)
   L-Cysteine [extracellular] → L-Cysteine [cytosol]

18. Nicotinamide Transport
   Nicotinamide [extracellular] → Nicotinamide [cytosol]

19. L-isoleucine transport via diffusion (extracellular to periplasm)
   L-Isoleucine [extracellular] → L-Isoleucine [cytosol]

20. TRANS-RXN0-240.cp
   BIOT [extracellular] → BIOT [cytosol]

21. Riboflavin permease
   Riboflavin [extracellular] → Riboflavin [cytosol]

22. chloride (Cl-1) transport via diffusion (extracellular to periplasm)
   Cl- [extracellular] → Cl- [cytosol]

23. -
   L-Proline [extracellular] + L-Glutamate [extracellular] → L-Glutamate [cytosol] + L-Proline [cytosol]

24. Hypoxanthine transport via diffusion (extracellular to periplasm)
   HYXN [extracellular] → HYXN [cytosol]

25. L-histidine transport via diffusion (extracellular to periplasm)
   L-Histidine [extracellular] → L-Histidine [cytosol]

26. L-methionine transport via diffusion (extracellular to periplasm)
   L-Methionine [extracellular] → L-Methionine [cytosol]

27. Trans-Rxnbwi-115362.Ce.Maizeexp.Asn_Asn
   L-Asparagine [extracellular] → L-Asparagine [cytosol]

28. L-serine transport via diffusion (extracellular to periplasm)
   L-Serine [extracellular] → L-Serine [cytosol]

29. L-phenylalanine transport via diffusion (extracellular to periplasm)
   L-Phenylalanine [extracellular] → L-Phenylalanine [cytosol]

30. sodium independent glutamine/arginine exchange
   L-Arginine [extracellular] + L-Glutamine [extracellular] → L-Arginine [cytosol] + L-Glutamine [cytosol]

31. L-threonine transport via diffusion (extracellular to periplasm)
   L-Threonine [extracellular] → L-Threonine [cytosol]

32. glucose transport via diffusion (extracellular to periplasm)
   D-Glucose [extracellular] → D-Glucose [cytosol]

33. aspartate-glutamate peroxisomal shuttle
   L-Glutamate [extracellular] + L-Aspartate [extracellular] → L-Glutamate [cytosol] + L-Aspartate [cytosol]

34. Trans-Rxnbwi-115362.Ce.Maizeexp.Gly_Gly
   Glycine [extracellular] → Glycine [cytosol]